Fluorobenzoate degradation - Yersinia pseudotuberculosis PA3606
KEGG pathway ypf00364
Organism: Yersinia pseudotuberculosis PA3606 (Prokaryotes > Bacteria > Enterobacteria > Yersinia)
The steps and any description are KEGG's general ones. This genome's genes are matched to them by orthology.
Class: Metabolism > Xenobiotics biodegradation and metabolism

Reactions:
- 5-Fluoromuconolactone => 2-Maleylacetate. 5-Fluoromuconolactone + H2O <=> 2-Maleylacetate + Hydrofluoric acid (R08120, EC 3.1.1.45). Catalysed by carboxymethylenebutenolidase: BZ19_3709.
- 4-Fluoromuconolactone => 2-Maleylacetate. 4-Fluoromuconolactone + H2O <=> 2-Maleylacetate + Hydrofluoric acid (R08121, EC 3.1.1.45). Catalysed by carboxymethylenebutenolidase: BZ19_3709.
